Nucleotide metabolism - Carcharhinus amblyrhynchos (grey reef shark)
KEGG pathway camb01232
Organism: Carcharhinus amblyrhynchos (grey reef shark)
Derived from the reference map by orthology, which does not show that the pathway is active here.
Only part of this genome's gene assignments is listed here.
Class: Pathway map

Reactions:
- IMP => Inosine. IMP + H2O <=> Inosine + Orthophosphate (R01126, EC 3.1.3.5). Catalysed by 5'-nucleotidase: LOC145344921 (145344921), nt5c2a (145354551), nt5m (145355068), LOC145357988 (145357988).
- AMP => Adenosine. AMP + H2O <=> Adenosine + Orthophosphate (R00183, EC 3.1.3.5). Catalysed by 5'-nucleotidase: LOC145344921, nt5c2a, nt5m, LOC145357988.
- IMP => N6-(1,2-Dicarboxyethyl)-AMP. GTP + IMP + L-Aspartate <=> GDP + Orthophosphate + N6-(1,2-Dicarboxyethyl)-AMP (R01135, EC 6.3.4.4). Catalysed by adenylosuccinate synthase: LOC145339831 (145339831), LOC145351119 (145351119), adss1 (145352571).
- Xanthosine 5'-phosphate => GMP. ATP + Xanthosine 5'-phosphate + Ammonia <=> AMP + Diphosphate + GMP (R01230, EC 6.3.5.2). Catalysed by GMP synthase (glutamine-hydrolysing): gmps (145340970).
- Xanthosine 5'-phosphate => GMP. ATP + Xanthosine 5'-phosphate + L-Glutamine + H2O <=> AMP + Diphosphate + GMP + L-Glutamate (R01231, EC 6.3.5.2). Catalysed by GMP synthase (glutamine-hydrolysing): gmps.
- GMP => Guanosine. GMP + H2O <=> Guanosine + Orthophosphate (R01227, EC 3.1.3.5). Catalysed by 5'-nucleotidase: LOC145344921, nt5c2a, nt5m, LOC145357988.
- Hypoxanthine => IMP. IMP + Diphosphate <=> Hypoxanthine + 5-Phospho-alpha-D-ribose 1-diphosphate (R01132, EC 2.4.2.8). Catalysed by hypoxanthine phosphoribosyltransferase: LOC145341774 (145341774), hprt1 (145342409).
- GMP => IMP. IMP + Ammonia + NADP+ <=> GMP + NADPH + H+ (R01134, EC 1.7.1.7). Catalysed by GMP reductase: LOC145353631 (145353631), LOC145363457 (145363457).
- dGMP => Deoxyguanosine. dGMP + H2O <=> Deoxyguanosine + Orthophosphate (R01968, EC 3.1.3.5). Catalysed by 5'-nucleotidase: LOC145344921, nt5c2a, nt5m, LOC145357988.
- Guanine => GMP. GMP + Diphosphate <=> Guanine + 5-Phospho-alpha-D-ribose 1-diphosphate (R01229, EC 2.4.2.8). Catalysed by hypoxanthine phosphoribosyltransferase: LOC145341774, hprt1.
- UMP => Uridine. UMP + H2O <=> Uridine + Orthophosphate (R00963, EC 3.1.3.5). Catalysed by 5'-nucleotidase: LOC145344921, nt5c2a, nt5m, LOC145357988.
- Uridine => UMP. ATP + Uridine <=> ADP + UMP (R00964, EC 2.7.1.48). Catalysed by uridine kinase: LOC145344943 (145344943), LOC145347917 (145347917), LOC145353912 (145353912), LOC145360870 (145360870).
- Uridine => UMP. GTP + Uridine <=> GDP + UMP (R00968, EC 2.7.1.48). Catalysed by uridine kinase: LOC145344943, LOC145347917, LOC145353912, LOC145360870.
- Uridine <=> Uracil. Uridine + Orthophosphate <=> Uracil + alpha-D-Ribose 1-phosphate (R01876, EC 2.4.2.3). Catalysed by uridine phosphorylase: upp2 (145349715).
- CMP => Cytidine. CMP + H2O <=> Cytidine + Orthophosphate (R00511, EC 3.1.3.5). Catalysed by 5'-nucleotidase: LOC145344921, nt5c2a, nt5m, LOC145357988.
- Cytidine => CMP. ATP + Cytidine <=> ADP + CMP (R00513, EC 2.7.1.48). Catalysed by uridine kinase: LOC145344943, LOC145347917, LOC145353912, LOC145360870.
- Cytidine => CMP. GTP + Cytidine <=> GDP + CMP (R00517, EC 2.7.1.48). Catalysed by uridine kinase: LOC145344943, LOC145347917, LOC145353912, LOC145360870.
- dUMP => Deoxyuridine. dUMP + H2O <=> Deoxyuridine + Orthophosphate (R02102, EC 3.1.3.5). Catalysed by 5'-nucleotidase: LOC145344921, nt5c2a, nt5m, LOC145357988.
- dCMP => Deoxycytidine. dCMP + H2O <=> Deoxycytidine + Orthophosphate (R01664, EC 3.1.3.5). Catalysed by 5'-nucleotidase: LOC145344921, nt5c2a, nt5m, LOC145357988.
- dTMP => Thymidine. dTMP + H2O <=> Thymidine + Orthophosphate (R01569, EC 3.1.3.5). Catalysed by 5'-nucleotidase: LOC145344921, nt5c2a, nt5m, LOC145357988.
- Adenosine <=> AMP. ATP + Adenosine <=> ADP + AMP (R00185, EC 2.7.1.20). Catalysed by adenosine kinase: LOC145360583 (145360583).
- Xanthine => Xanthosine 5'-phosphate. Xanthosine 5'-phosphate + Diphosphate <=> Xanthine + 5-Phospho-alpha-D-ribose 1-diphosphate (R02142, EC 2.4.2.8). Catalysed by hypoxanthine phosphoribosyltransferase: LOC145341774, hprt1.
- Xanthosine 5'-phosphate => Xanthosine. Xanthosine 5'-phosphate + H2O <=> Xanthosine + Orthophosphate (R02719, EC 3.1.3.5). Catalysed by 5'-nucleotidase: LOC145344921, nt5c2a, nt5m, LOC145357988.
- 2'-Deoxyinosine 5'-phosphate => Deoxyinosine. 2'-Deoxyinosine 5'-phosphate + H2O <=> Deoxyinosine + Orthophosphate (R12958, EC 3.1.3.5). Catalysed by 5'-nucleotidase: LOC145344921, nt5c2a, nt5m, LOC145357988.
- dAMP => Deoxyadenosine. dAMP + H2O <=> Deoxyadenosine + Orthophosphate (R02088, EC 3.1.3.5). Catalysed by 5'-nucleotidase: LOC145344921, nt5c2a, nt5m, LOC145357988.

Modules complete in this genome:
- Adenine ribonucleotide biosynthesis, IMP => ADP,ATP (M00049)
